One subsystem of HOP62 (SysBioChalmers/EnzymeConstrained_humanModels), a genome-scale metabolic model of Homo sapiens: 131 reactions and 6 genes.

reaction | equation | compartment | EC | gene rule | PMID
HMR_2780 | CoA + O-acetylcarnitine <-> acetyl-CoA + L-carnitine | endoplasmic reticulum | 2.3.1.7 | CRAT | 14598172, 2351134, 6361812, 8132483
HMR_2778 | L-carnitine [cytosol] + O-acetylcarnitine [endoplasmic reticulum] <-> L-carnitine [endoplasmic reticulum] + O-acetylcarnitine [cytosol] | several | - | SLC22A5 | 14598172, 18406340, 6361812, 8132483, 1735445, 1988962, 2351134, 2355017, 7892212
HMR_2783 | L-carnitine [cytosol] + malonyl-carnitin [endoplasmic reticulum] <-> L-carnitine [endoplasmic reticulum] + malonyl-carnitin [cytosol] | several | - | SLC25A20 or SLC25A29 | 14598172, 18406340, 6361812, 8132483, 1735445, 1988962, 2351134, 2355017, 7892212
HMR_2785 | CoA + malonyl-carnitin <-> L-carnitine + malonyl-CoA | endoplasmic reticulum | 2.3.1.7 | CRAT | 1735445, 1988962, 2355017, 6361812, 7892212
HMR_2787 | dodecanoylcarnitine [endoplasmic reticulum] + L-carnitine [cytosol] <-> dodecanoylcarnitine [cytosol] + L-carnitine [endoplasmic reticulum] | several | - | SLC22A5 | -
HMR_2788 | CoA + dodecanoylcarnitine <-> lauroyl-CoA + L-carnitine | endoplasmic reticulum | 2.3.1.7 | CRAT | -
HMR_2789 | L-carnitine [cytosol] + tridecanoylcarnitine [endoplasmic reticulum] <-> L-carnitine [endoplasmic reticulum] + tridecanoylcarnitine [cytosol] | several | - | SLC22A5 | -
HMR_2790 | CoA + tridecanoylcarnitine <-> L-carnitine + tridecanoyl-CoA | endoplasmic reticulum | 2.3.1.7 | CRAT | -
HMR_2791 | L-carnitine [cytosol] + tetradecanoylcarnitine [endoplasmic reticulum] <-> L-carnitine [endoplasmic reticulum] + tetradecanoylcarnitine [cytosol] | several | - | SLC22A5 | -
HMR_2792 | CoA + tetradecanoylcarnitine <-> L-carnitine + myristoyl-CoA | endoplasmic reticulum | 2.3.1.7 | CRAT | -
HMR_2793 | L-carnitine [cytosol] + tetradecenoylcarnitine(5) [endoplasmic reticulum] <-> L-carnitine [endoplasmic reticulum] + tetradecenoylcarnitine(5) [cytosol] | several | - | SLC22A5 | -
HMR_2794 | (9E)-tetradecenoyl-CoA + L-carnitine <-> CoA + tetradecenoylcarnitine(5) | endoplasmic reticulum | 2.3.1.7 | CRAT | -
HMR_2795 | L-carnitine [cytosol] + tetradecenoylcarnitine(7) [endoplasmic reticulum] <-> L-carnitine [endoplasmic reticulum] + tetradecenoylcarnitine(7) [cytosol] | several | - | SLC22A5 | -
HMR_2796 | (7Z)-tetradecenoyl-CoA + L-carnitine <-> CoA + tetradecenoylcarnitine(7) | endoplasmic reticulum | 2.3.1.7 | CRAT | -
HMR_2797 | L-carnitine [cytosol] + tetradecenoylcarnitine(9) [endoplasmic reticulum] <-> L-carnitine [endoplasmic reticulum] + tetradecenoylcarnitine(9) [cytosol] | several | - | SLC22A5 | -
HMR_2798 | 5-tetradecenoyl-CoA + L-carnitine <-> CoA + tetradecenoylcarnitine(9) | endoplasmic reticulum | 2.3.1.7 | CRAT | -
HMR_2799 | L-carnitine [cytosol] + pentadecanoylcarnitine [endoplasmic reticulum] <-> L-carnitine [endoplasmic reticulum] + pentadecanoylcarnitine [cytosol] | several | - | SLC22A5 | -
HMR_2800 | CoA + pentadecanoylcarnitine <-> L-carnitine + pentadecanoyl-CoA | endoplasmic reticulum | 2.3.1.7 | CRAT | -
HMR_2801 | L-carnitine [cytosol] + L-palmitoylcarnitine [endoplasmic reticulum] <-> L-carnitine [endoplasmic reticulum] + L-palmitoylcarnitine [cytosol] | several | - | SLC22A5 | 14598172, 18406340, 6361812, 8132483, 1735445, 1988962, 2351134, 2355017, 7892212, 9399886
HMR_2803 | CoA + L-palmitoylcarnitine <-> L-carnitine + palmitoyl-CoA | endoplasmic reticulum | 2.3.1.7 | CRAT | 1735445, 1988962, 2355017, 6361812, 7892212, 7711730
HMR_2805 | hexadecenoylcarnitine(9) [endoplasmic reticulum] + L-carnitine [cytosol] <-> hexadecenoylcarnitine(9) [cytosol] + L-carnitine [endoplasmic reticulum] | several | - | SLC22A5 | -
HMR_2806 | 7-hexadecenoyl-CoA + L-carnitine <-> CoA + hexadecenoylcarnitine(9) | endoplasmic reticulum | 2.3.1.7 | CRAT | -
HMR_2807 | L-carnitine [cytosol] + palmitoleoyl-carnitine [endoplasmic reticulum] <-> L-carnitine [endoplasmic reticulum] + palmitoleoyl-carnitine [cytosol] | several | - | SLC22A5 | 14598172, 18406340, 6361812, 8132483, 1735445, 1988962, 2351134, 2355017, 7892212
HMR_2809 | CoA + palmitoleoyl-carnitine <-> L-carnitine + palmitoleoyl-CoA | endoplasmic reticulum | 2.3.1.7 | CRAT | 1735445, 1988962, 2355017, 6361812, 7892212
HMR_2811 | heptadecanoylcarnitine [endoplasmic reticulum] + L-carnitine [cytosol] <-> heptadecanoylcarnitine [cytosol] + L-carnitine [endoplasmic reticulum] | several | - | SLC22A5 | -
HMR_2812 | CoA + heptadecanoylcarnitine <-> heptadecanoyl-CoA + L-carnitine | endoplasmic reticulum | 2.3.1.7 | CRAT | -
HMR_2813 | heptadecenoylcarnitine(7) [endoplasmic reticulum] + L-carnitine [cytosol] <-> heptadecenoylcarnitine(7) [cytosol] + L-carnitine [endoplasmic reticulum] | several | - | SLC22A5 | -
HMR_2814 | (10Z)-heptadecenoyl-CoA + L-carnitine <-> CoA + heptadecenoylcarnitine(7) | endoplasmic reticulum | 2.3.1.7 | CRAT | -
HMR_2815 | heptadecenoylcarnitine(8) [endoplasmic reticulum] + L-carnitine [cytosol] <-> heptadecenoylcarnitine(8) [cytosol] + L-carnitine [endoplasmic reticulum] | several | - | SLC22A5 | -
HMR_2816 | 9-heptadecenoyl-CoA + L-carnitine <-> CoA + heptadecenoylcarnitine(8) | endoplasmic reticulum | 2.3.1.7 | CRAT | -
HMR 2817 | L-carnitine [cytosol] + stearoylcarnitine [endoplasmic reticulum] <-> L-carnitine [endoplasmic reticulum] + stearoylcarnitine [cytosol] | several | - | SLC22A5 | -
Carnitine O-Acetyltransferase | CoA + stearoylcarnitine <-> L-carnitine + stearoyl-CoA | endoplasmic reticulum | 2.3.1.7 | CRAT | -
HMR 2821 | L-carnitine [cytosol] + octadecenoylcarnitine(5) [endoplasmic reticulum] <-> L-carnitine [endoplasmic reticulum] + octadecenoylcarnitine(5) [cytosol] | several | - | SLC22A5 | -
HMR_2822 | (13Z)-octadecenoyl-CoA + L-carnitine <-> CoA + octadecenoylcarnitine(5) | endoplasmic reticulum | 2.3.1.7 | CRAT | -
HMR_2823 | L-carnitine [cytosol] + octadecenoylcarnitine(7) [endoplasmic reticulum] <-> L-carnitine [endoplasmic reticulum] + octadecenoylcarnitine(7) [cytosol] | several | - | SLC22A5 | -
HMR_2824 | CoA + octadecenoylcarnitine(7) <-> cis-vaccenoyl-CoA + L-carnitine | endoplasmic reticulum | 2.3.1.7 | CRAT | -
HMR_2825 | L-carnitine [endoplasmic reticulum] + L-oleoylcarnitine [cytosol] -> L-carnitine [cytosol] + L-oleoylcarnitine [endoplasmic reticulum] | several | - | SLC22A5 | 14598172, 18406340, 6361812, 8132483, 1735445, 1988962, 2351134, 2355017, 7892212
HMR_2831 | L-carnitine [cytosol] + octadecenoylcarnitine(11) [endoplasmic reticulum] <-> L-carnitine [endoplasmic reticulum] + octadecenoylcarnitine(11) [cytosol] | several | - | SLC22A5 | -
Carnitine O-Acetyltransferase | CoA + L-oleoylcarnitine <-> L-carnitine + oleoyl-CoA | endoplasmic reticulum | 2.3.1.7 | CRAT | 1735445, 1988962, 2355017, 6361812, 7892212
HMR_2829 | (9E)-octadecenoylcarnitine [cytosol] + L-carnitine [endoplasmic reticulum] -> (9E)-octadecenoylcarnitine [endoplasmic reticulum] + L-carnitine [cytosol] | several | - | SLC22A5 | -
HMR_2830 | (9E)-octadecenoylcarnitine + CoA -> (9E)-octadecenoyl-CoA + L-carnitine | endoplasmic reticulum | 2.3.1.7 | CRAT | -
HMR_2832 | (7Z)-octadecenoyl-CoA + L-carnitine <-> CoA + octadecenoylcarnitine(11) | endoplasmic reticulum | 2.3.1.7 | CRAT | -
HMR_2833 | (6Z,9Z)-octadecadienoylcarnitine [cytosol] + L-carnitine [endoplasmic reticulum] -> (6Z,9Z)-octadecadienoylcarnitine [endoplasmic reticulum] + L-carnitine [cytosol] | several | - | SLC22A5 | -
HMR_2834 | (6Z,9Z)-octadecadienoylcarnitine + CoA -> (6Z,9Z)-octadecadienoyl-CoA + L-carnitine | endoplasmic reticulum | 2.3.1.7 | CRAT | -
HMR_2835 | L-carnitine [cytosol] + nonadecanoylcarnitine [endoplasmic reticulum] <-> L-carnitine [endoplasmic reticulum] + nonadecanoylcarnitine [cytosol] | several | - | SLC22A5 | -
HMR_2836 | CoA + nonadecanoylcarnitine <-> L-carnitine + nonadecanoyl-CoA | endoplasmic reticulum | 2.3.1.7 | CRAT | -
HMR_2837 | eicosanoylcarnitine [endoplasmic reticulum] + L-carnitine [cytosol] <-> eicosanoylcarnitine [cytosol] + L-carnitine [endoplasmic reticulum] | several | - | SLC22A5 | -
HMR_2838 | CoA + eicosanoylcarnitine <-> eicosanoyl-CoA + L-carnitine | endoplasmic reticulum | 2.3.1.7 | CRAT | -
HMR_2839 | eicosenoylcarnitine(9) [endoplasmic reticulum] + L-carnitine [cytosol] <-> eicosenoylcarnitine(9) [cytosol] + L-carnitine [endoplasmic reticulum] | several | - | SLC22A5 | -
HMR_2840 | (11Z)-eicosenoyl-CoA + L-carnitine <-> CoA + eicosenoylcarnitine(9) | endoplasmic reticulum | 2.3.1.7 | CRAT | -
HMR_2841 | eicosenoylcarnitine(11) [endoplasmic reticulum] + L-carnitine [cytosol] <-> eicosenoylcarnitine(11) [cytosol] + L-carnitine [endoplasmic reticulum] | several | - | SLC22A5 | -
HMR_2842 | 9-eicosenoyl-CoA + L-carnitine <-> CoA + eicosenoylcarnitine(11) | endoplasmic reticulum | 2.3.1.7 | CRAT | -
HMR_2843 | eicosenoylcarnitine(7) [endoplasmic reticulum] + L-carnitine [cytosol] <-> eicosenoylcarnitine(7) [cytosol] + L-carnitine [endoplasmic reticulum] | several | - | SLC22A5 | -
HMR_2844 | (13Z)-eicosenoyl-CoA + L-carnitine <-> CoA + eicosenoylcarnitine(7) | endoplasmic reticulum | 2.3.1.7 | CRAT | -
HMR_2845 | (8Z,11Z)-eicosadienoylcarnitine [cytosol] + L-carnitine [endoplasmic reticulum] <-> (8Z,11Z)-eicosadienoylcarnitine [endoplasmic reticulum] + L-carnitine [cytosol] | several | - | SLC22A5 | -
HMR_2846 | (8Z,11Z)-eicosadienoyl-CoA + L-carnitine <-> (8Z,11Z)-eicosadienoylcarnitine + CoA | endoplasmic reticulum | 2.3.1.7 | CRAT | -
HMR_2847 | (5Z,8Z,11Z)-eicosatrienoylcarnitine [cytosol] + L-carnitine [endoplasmic reticulum] <-> (5Z,8Z,11Z)-eicosatrienoylcarnitine [endoplasmic reticulum] + L-carnitine [cytosol] | several | - | SLC22A5 | -
HMR_2848 | (5Z,8Z,11Z)-eicosatrienoyl-CoA + L-carnitine <-> (5Z,8Z,11Z)-eicosatrienoylcarnitine + CoA | endoplasmic reticulum | 2.3.1.7 | CRAT | -
HMR_2849 | heneicosanoylcarnitine [endoplasmic reticulum] + L-carnitine [cytosol] <-> heneicosanoylcarnitine [cytosol] + L-carnitine [endoplasmic reticulum] | several | - | SLC22A5 | -
HMR_2850 | CoA + heneicosanoylcarnitine <-> heneicosanoyl-CoA + L-carnitine | endoplasmic reticulum | 2.3.1.7 | CRAT | -
HMR 2851 | docosanoylcarnitine [endoplasmic reticulum] + L-carnitine [cytosol] <-> docosanoylcarnitine [cytosol] + L-carnitine [endoplasmic reticulum] | several | - | SLC22A5 | -
Carnitine O-Acetyltransferase | CoA + docosanoylcarnitine <-> docosanoyl-CoA + L-carnitine | endoplasmic reticulum | 2.3.1.7 | CRAT | -
HMR_2853 | docosenoylcarnitine [endoplasmic reticulum] + L-carnitine [cytosol] <-> docosenoylcarnitine [cytosol] + L-carnitine [endoplasmic reticulum] | several | - | SLC22A5 | -
HMR_2854 | (13Z)-docosenoyl-CoA + L-carnitine <-> CoA + docosenoylcarnitine | endoplasmic reticulum | 2.3.1.7 | CRAT | -
HMR_2855 | docosenoylcarnitine(11) [endoplasmic reticulum] + L-carnitine [cytosol] <-> docosenoylcarnitine(11) [cytosol] + L-carnitine [endoplasmic reticulum] | several | - | SLC22A5 | -
HMR_2856 | (11Z)-docosenoyl-CoA + L-carnitine <-> CoA + docosenoylcarnitine(11) | endoplasmic reticulum | 2.3.1.7 | CRAT | -
HMR 2857 | L-carnitine [cytosol] + octadecatrienoylcarnitine [endoplasmic reticulum] <-> L-carnitine [endoplasmic reticulum] + octadecatrienoylcarnitine [cytosol] | several | - | SLC22A5 | -
Carnitine O-Acetyltransferase | CoA + octadecatrienoylcarnitine <-> L-carnitine + linolenoyl-CoA | endoplasmic reticulum | 2.3.1.7 | CRAT | -
HMR 2861 | (6Z,9Z,12Z,15Z)-octadecatetraenoylcarnitine [cytosol] + L-carnitine [endoplasmic reticulum] <-> (6Z,9Z,12Z,15Z)-octadecatetraenoylcarnitine [endoplasmic reticulum] + L-carnitine [cytosol] | several | - | SLC22A5 | -
Carnitine O-Acetyltransferase | (6Z,9Z,12Z,15Z)-octadecatetraenoyl-CoA + L-carnitine <-> (6Z,9Z,12Z,15Z)-octadecatetraenoylcarnitine + CoA | endoplasmic reticulum | 2.3.1.7 | CRAT | -
HMR_2863 | (8Z,11Z,14Z,17Z)-eicosatetraenoylcarnitine [cytosol] + L-carnitine [endoplasmic reticulum] <-> (8Z,11Z,14Z,17Z)-eicosatetraenoylcarnitine [endoplasmic reticulum] + L-carnitine [cytosol] | several | - | SLC22A5 | -
HMR_2864 | (8Z,11Z,14Z,17Z)-eicosatetraenoyl-CoA + L-carnitine <-> (8Z,11Z,14Z,17Z)-eicosatetraenoylcarnitine + CoA | endoplasmic reticulum | 2.3.1.7 | CRAT | -
HMR 2865 | (5Z,8Z,11Z,14Z,17Z)-eicosapentaenoylcarnitine [cytosol] + L-carnitine [endoplasmic reticulum] <-> (5Z,8Z,11Z,14Z,17Z)-eicosapentaenoylcarnitine [endoplasmic reticulum] + L-carnitine [cytosol] | several | - | SLC22A5 | -
Carnitine O-Acetyltransferase | (5Z,8Z,11Z,14Z,17Z)-eicosapentaenoyl-CoA + L-carnitine <-> (5Z,8Z,11Z,14Z,17Z)-eicosapentaenoylcarnitine + CoA | endoplasmic reticulum | 2.3.1.7 | CRAT | -
HMR_2867 | (7Z,10Z,13Z,16Z,19Z)-docosapentaenoylcarnitine [cytosol] + L-carnitine [endoplasmic reticulum] <-> (7Z,10Z,13Z,16Z,19Z)-docosapentaenoylcarnitine [endoplasmic reticulum] + L-carnitine [cytosol] | several | - | SLC22A5 | -
HMR_2868 | (7Z,10Z,13Z,16Z,19Z)-docosapentaenoyl-CoA + L-carnitine <-> (7Z,10Z,13Z,16Z,19Z)-docosapentaenoylcarnitine + CoA | endoplasmic reticulum | 2.3.1.7 | CRAT | -
HMR_2869 | docosahexaenoylcarnitine [endoplasmic reticulum] + L-carnitine [cytosol] <-> docosahexaenoylcarnitine [cytosol] + L-carnitine [endoplasmic reticulum] | several | - | SLC22A5 | -
HMR_2870 | (4Z,7Z,10Z,13Z,16Z,19Z)-docosahexaenoyl-CoA + L-carnitine <-> CoA + docosahexaenoylcarnitine | endoplasmic reticulum | 2.3.1.7 | CRAT | -
HMR_2871 | (11Z,14Z,17Z)-eicosatrienoylcarnitine [cytosol] + L-carnitine [endoplasmic reticulum] <-> (11Z,14Z,17Z)-eicosatrienoylcarnitine [endoplasmic reticulum] + L-carnitine [cytosol] | several | - | SLC22A5 | -
HMR_2872 | (11Z,14Z,17Z)-eicosatrienoyl-CoA + L-carnitine <-> (11Z,14Z,17Z)-eicosatrienoylcarnitine + CoA | endoplasmic reticulum | 2.3.1.7 | CRAT | -
HMR_2873 | 13,16,19-docosatrienoylcarnitine [cytosol] + L-carnitine [endoplasmic reticulum] <-> 13,16,19-docosatrienoylcarnitine [endoplasmic reticulum] + L-carnitine [cytosol] | several | - | SLC22A5 | -
HMR_2874 | 13,16,19-docosatrienoyl-CoA + L-carnitine <-> 13,16,19-docosatrienoylcarnitine + CoA | endoplasmic reticulum | 2.3.1.7 | CRAT | -
HMR_2875 | 10,13,16,19-docosatetraenoylcarnitine [cytosol] + L-carnitine [endoplasmic reticulum] <-> 10,13,16,19-docosatetraenoylcarnitine [endoplasmic reticulum] + L-carnitine [cytosol] | several | - | SLC22A5 | -
HMR_2876 | 10,13,16,19-docosatetraenoyl-CoA + L-carnitine <-> 10,13,16,19-docosatetraenoylcarnitine + CoA | endoplasmic reticulum | 2.3.1.7 | CRAT | -
HMR_2878 | 12,15,18,21-tetracosatetraenoylcarnitine [cytosol] + L-carnitine [endoplasmic reticulum] <-> 12,15,18,21-tetracosatetraenoylcarnitine [endoplasmic reticulum] + L-carnitine [cytosol] | several | - | SLC22A5 | -
HMR_2879 | 12,15,18,21-tetracosatetraenoyl-CoA + L-carnitine <-> 12,15,18,21-tetracosatetraenoylcarnitine + CoA | endoplasmic reticulum | 2.3.1.7 | CRAT | -
HMR_2880 | L-carnitine [cytosol] + linoleic-carnitine [endoplasmic reticulum] <-> L-carnitine [endoplasmic reticulum] + linoleic-carnitine [cytosol] | several | - | SLC22A5 | -
HMR_2882 | CoA + linoleic-carnitine <-> L-carnitine + linoleoyl-CoA | endoplasmic reticulum | 2.3.1.7 | CRAT | -
HMR 2884 | gamma-linolenoylcarnitine [endoplasmic reticulum] + L-carnitine [cytosol] <-> gamma-linolenoylcarnitine [cytosol] + L-carnitine [endoplasmic reticulum] | several | - | SLC22A5 | -
Carnitine O-Acetyltransferase | CoA + gamma-linolenoylcarnitine <-> gamma-linolenoyl-CoA + L-carnitine | endoplasmic reticulum | 2.3.1.7 | CRAT | -
HMR 2888 | eicosatrienoylcarnitine [endoplasmic reticulum] + L-carnitine [cytosol] <-> eicosatrienoylcarnitine [cytosol] + L-carnitine [endoplasmic reticulum] | several | - | SLC22A5 | -
Carnitine O-Acetyltransferase | CoA + eicosatrienoylcarnitine <-> dihomo-gamma-linolenoyl-CoA + L-carnitine | endoplasmic reticulum | 2.3.1.7 | CRAT | -
HMR_2892 | arachidonyl-carnitine [endoplasmic reticulum] + L-carnitine [cytosol] <-> arachidonyl-carnitine [cytosol] + L-carnitine [endoplasmic reticulum] | several | - | SLC22A5 | -
HMR_2894 | arachidonyl-carnitine + CoA <-> arachidonyl-CoA + L-carnitine | endoplasmic reticulum | 2.3.1.7 | CRAT | -
HMR_2896 | L-carnitine [cytosol] + ocosatetraenoylcarnitine [endoplasmic reticulum] <-> L-carnitine [endoplasmic reticulum] + ocosatetraenoylcarnitine [cytosol] | several | - | SLC22A5 | -
HMR_2897 | (7Z,10Z,13Z,16Z)-docosatetraenoyl-CoA + L-carnitine <-> CoA + ocosatetraenoylcarnitine | endoplasmic reticulum | 2.3.1.7 | CRAT | -
HMR_2898 | (4Z,7Z,10Z,13Z,16Z)-docosapentaenoylcarnitine [cytosol] + L-carnitine [endoplasmic reticulum] <-> (4Z,7Z,10Z,13Z,16Z)-docosapentaenoylcarnitine [endoplasmic reticulum] + L-carnitine [cytosol] | several | - | SLC22A5 | -
HMR_2899 | (4Z,7Z,10Z,13Z,16Z)-docosapentaenoyl-CoA + L-carnitine <-> (4Z,7Z,10Z,13Z,16Z)-docosapentaenoylcarnitine + CoA | endoplasmic reticulum | 2.3.1.7 | CRAT | -
HMR_2900 | eicosadienoylcarnitine [endoplasmic reticulum] + L-carnitine [cytosol] <-> eicosadienoylcarnitine [cytosol] + L-carnitine [endoplasmic reticulum] | several | - | SLC22A5 | -
HMR_2901 | (11Z,14Z)-eicosadienoyl-CoA + L-carnitine <-> CoA + eicosadienoylcarnitine | endoplasmic reticulum | 2.3.1.7 | CRAT | -
HMR_2902 | (13Z,16Z)-docosadienoylcarnitine [cytosol] + L-carnitine [endoplasmic reticulum] <-> (13Z,16Z)-docosadienoylcarnitine [endoplasmic reticulum] + L-carnitine [cytosol] | several | - | SLC22A5 | -
HMR_2903 | (13Z,16Z)-docosadienoyl-CoA + L-carnitine <-> (13Z,16Z)-docosadienoylcarnitine + CoA + H+ | endoplasmic reticulum | 2.3.1.7 | CRAT | -
HMR_2904 | 10,13,16-docosatrienoylcarnitine [cytosol] + L-carnitine [endoplasmic reticulum] <-> 10,13,16-docosatrienoylcarnitine [endoplasmic reticulum] + L-carnitine [cytosol] | several | - | SLC22A5 | -
HMR_2905 | 10,13,16-docosatrienoyl-CoA + L-carnitine <-> 10,13,16-docosatrienoylcarnitine + CoA | endoplasmic reticulum | 2.3.1.7 | CRAT | -
HMR_2906 | CoA + tricosanoylcarnitine <-> L-carnitine + tricosanoyl-CoA | cytosol | 2.3.1.21 | CPT1A or CPT1B | -
HMR_2907 | L-carnitine [cytosol] + tricosanoylcarnitine [endoplasmic reticulum] <-> L-carnitine [endoplasmic reticulum] + tricosanoylcarnitine [cytosol] | several | - | SLC22A5 | -
HMR_2908 | CoA + tricosanoylcarnitine <-> L-carnitine + tricosanoyl-CoA | endoplasmic reticulum | 2.3.1.7 | CRAT | -
HMR_2910 | L-carnitine [cytosol] + tetracosanoylcarnitine [endoplasmic reticulum] <-> L-carnitine [endoplasmic reticulum] + tetracosanoylcarnitine [cytosol] | several | - | SLC22A5 | -
HMR_2911 | CoA + tetracosanoylcarnitine <-> L-carnitine + tetracosanoyl-CoA | endoplasmic reticulum | 2.3.1.7 | CRAT | -
HMR_2913 | (15Z)-tetracosenoylcarnitine [cytosol] + L-carnitine [endoplasmic reticulum] <-> (15Z)-tetracosenoylcarnitine [endoplasmic reticulum] + L-carnitine [cytosol] | several | - | SLC22A5 | -
HMR_2914 | (15Z)-tetracosenoyl-CoA + L-carnitine <-> (15Z)-tetracosenoylcarnitine + CoA | endoplasmic reticulum | 2.3.1.7 | CRAT | -
HMR_2909 | CoA + tetracosanoylcarnitine <-> L-carnitine + tetracosanoyl-CoA | cytosol | 2.3.1.21 | CPT1A or CPT1B | -
HMR_2912 | (15Z)-tetracosenoyl-CoA + L-carnitine <-> (15Z)-tetracosenoylcarnitine + CoA | cytosol | 2.3.1.21 | CPT1A or CPT1B | -
HMR_2915 | CoA + hexacosanoylcarnitine <-> hexacosanoyl-CoA + L-carnitine | cytosol | 2.3.1.21 | CPT1A or CPT1B | -
HMR_2916 | hexacosanoylcarnitine [endoplasmic reticulum] + L-carnitine [cytosol] <-> hexacosanoylcarnitine [cytosol] + L-carnitine [endoplasmic reticulum] | several | - | SLC22A5 | -
HMR_2917 | CoA + hexacosanoylcarnitine <-> hexacosanoyl-CoA + L-carnitine | endoplasmic reticulum | 2.3.1.7 | CRAT | -
HMR_2919 | hexacosenoylcarnitine [endoplasmic reticulum] + L-carnitine [cytosol] <-> hexacosenoylcarnitine [cytosol] + L-carnitine [endoplasmic reticulum] | several | - | SLC22A5 | -
HMR_2918 | CoA + hexacosenoylcarnitine <-> hexacosenoyl-CoA + L-carnitine | cytosol | 2.3.1.21 | CPT1A or CPT1B | -
HMR_2921 | (9Z,12Z,15Z,18Z,21Z)-tetracosapentaenoyl-CoA + L-carnitine <-> (9Z,12Z,15Z,18Z,21Z)-tetracosapentaenoylcarnitine + CoA | cytosol | 2.3.1.21 | CPT1A or CPT1B | -
HMR_2922 | (9Z,12Z,15Z,18Z,21Z)-tetracosapentaenoylcarnitine [cytosol] + L-carnitine [endoplasmic reticulum] <-> (9Z,12Z,15Z,18Z,21Z)-tetracosapentaenoylcarnitine [endoplasmic reticulum] + L-carnitine [cytosol] | several | - | SLC22A5 | -
HMR_2923 | (9Z,12Z,15Z,18Z,21Z)-tetracosapentaenoyl-CoA + L-carnitine <-> (9Z,12Z,15Z,18Z,21Z)-tetracosapentaenoylcarnitine + CoA | endoplasmic reticulum | 2.3.1.7 | CRAT | -
HMR_2924 | (9Z,12Z,15Z,18Z)-tetracosatetraenoyl-CoA + L-carnitine <-> (9Z,12Z,15Z,18Z)-tetracosatetraenoylcarnitine + CoA | cytosol | 2.3.1.21 | CPT1A or CPT1B | -
HMR_2925 | (9Z,12Z,15Z,18Z)-tetracosatetraenoylcarnitine [cytosol] + L-carnitine [endoplasmic reticulum] <-> (9Z,12Z,15Z,18Z)-tetracosatetraenoylcarnitine [endoplasmic reticulum] + L-carnitine [cytosol] | several | - | SLC22A5 | -
HMR_2926 | (9Z,12Z,15Z,18Z)-tetracosatetraenoyl-CoA + L-carnitine <-> (9Z,12Z,15Z,18Z)-tetracosatetraenoylcarnitine + CoA | endoplasmic reticulum | 2.3.1.7 | CRAT | -
HMR_2927 | (6Z,9Z,12Z,15Z,18Z)-tetracosapentaenoyl-CoA + L-carnitine <-> (6Z,9Z,12Z,15Z,18Z)-tetracosapentaenoylcarnitine + CoA | cytosol | 2.3.1.21 | CPT1A or CPT1B | -
HMR_2928 | (6Z,9Z,12Z,15Z,18Z)-tetracosapentaenoylcarnitine [cytosol] + L-carnitine [endoplasmic reticulum] <-> (6Z,9Z,12Z,15Z,18Z)-tetracosapentaenoylcarnitine [endoplasmic reticulum] + L-carnitine [cytosol] | several | - | SLC22A5 | -
HMR_2929 | (6Z,9Z,12Z,15Z,18Z)-tetracosapentaenoyl-CoA + L-carnitine <-> (6Z,9Z,12Z,15Z,18Z)-tetracosapentaenoylcarnitine + CoA | endoplasmic reticulum | 2.3.1.7 | CRAT | -
HMR_2930 | (6Z,9Z,12Z,15Z,18Z,21Z)-tetracosahexaenoyl-CoA + L-carnitine <-> (6Z,9Z,12Z,15Z,18Z,21Z)-tetracosahexaenoylcarnitine + CoA | cytosol | 2.3.1.21 | CPT1A or CPT1B | -
HMR_2931 | (6Z,9Z,12Z,15Z,18Z,21Z)-tetracosahexaenoylcarnitine [cytosol] + L-carnitine [endoplasmic reticulum] <-> (6Z,9Z,12Z,15Z,18Z,21Z)-tetracosahexaenoylcarnitine [endoplasmic reticulum] + L-carnitine [cytosol] | several | - | SLC22A5 | -
HMR_2932 | (6Z,9Z,12Z,15Z,18Z,21Z)-tetracosahexaenoyl-CoA + L-carnitine <-> (6Z,9Z,12Z,15Z,18Z,21Z)-tetracosahexaenoylcarnitine + CoA | endoplasmic reticulum | 2.3.1.7 | CRAT | -
HMR_2920 | CoA + hexacosenoylcarnitine <-> hexacosenoyl-CoA + L-carnitine | endoplasmic reticulum | 2.3.1.7 | CRAT | -

Genes: SLC22A5, CRAT, SLC25A20, SLC25A29, CPT1A, CPT1B

Subsystem: Carnitine shuttle (endoplasmic reticular)